Thiamine metabolism in Salmonella enterica subsp enterica serovar Heidelberg str 41565
Subsystem of AGORA2 Salmonella enterica subsp enterica serovar Heidelberg str 41565, a genome-scale metabolic model of Salmonella enterica subsp enterica serovar Heidelberg str 41565, version 2.01. It holds 14 reactions and 21 genes.

reaction | equation | compartment | EC | gene rule | PMID
AHMMPS: 4-amino-5-hydroxymethyl-2-methylpyrimidine synthetase | 5-amino-1-(5-phospho-D-ribosyl)imidazole + H2O => 4-Amino-5-hydroxymethyl-2-methylpyrimidine + glycolaldehyde + 0.5 O2 + phosphate | cytosol | - | SEEH1565_RS43045 | -
HMPK1: hydroxymethylpyrimidine kinase (ATP) | 4-Amino-5-hydroxymethyl-2-methylpyrimidine + ATP => 4-Amino-2-methyl-5-phosphomethylpyrimidine + ADP + H+ | cytosol | 2.7.1.49 | SEEH1565_RS28060 | -
PMPK: phosphomethylpyrimidine kinase | 4-Amino-2-methyl-5-phosphomethylpyrimidine + ATP => 2-Methyl-4-amino-5-hydroxymethylpyrimidine diphosphate + ADP | cytosol | 2.7.4.7 | 1128963.3.368_18.peg | -
TMPPP: thiamine-phosphate diphosphorylase | 2-Methyl-4-amino-5-hydroxymethylpyrimidine diphosphate + 4-Methyl-5-(2-phosphoethyl)-thiazole + H+ => Diphosphate + Thiamin monophosphate | cytosol | 2.5.1.3 | SEEH1565_RS43050 | -
TMPK: thiamine-phosphate kinase | ATP + Thiamin monophosphate => ADP + Thiamine diphosphate | cytosol | 2.7.4.16 | SEEH1565_RS41065 or WP_000742083.1 | -
TMPPP_1: Thiamine-phosphate diphosphorylase | 2-Methyl-4-amino-5-hydroxymethylpyrimidine diphosphate + 4-Methyl-5-[2-(phosphonooxy)ethyl]-1,3-thiazole-2-carboxylate + 2 H+ <=> CO2 + Diphosphate + Thiamin monophosphate | cytosol | - | 1128963.3.3613_5.peg | -
AMPMS2: 4-amino-2-methyl-5-phosphomethylpyrimidine synthetase | 5-amino-1-(5-phospho-D-ribosyl)imidazole + H2O + NAD+ => 4-Amino-2-methyl-5-phosphomethylpyrimidine + 2 Formate + 3 H+ + NADH | cytosol | - | - | -
AMPMS3: 4-amino-2-methyl-5-phosphomethylpyrimidine synthetase | 5-amino-1-(5-phospho-D-ribosyl)imidazole + S-Adenosyl-L-methionine => 4-Amino-2-methyl-5-phosphomethylpyrimidine + carbon monoxide + 5-Deoxyadenosine + Formate + 2 H+ + L-methionine | cytosol | - | 1128963.3.3612_16.peg | -
THII: tRNA uracil 4-sulfurtransferase | Adenylyl-[ThiS protein] + S-sulfanylcysteine-[IscS protein] + NADPH <=> AMP + HS-[IscS protein] + NADP+ + Thiocarboxy-[ThiS protein] | cytosol | - | 1128963.3.3182_21.peg | -
DXYTST: Thiazole synthase | 1-deoxy-D-xylulose 5-phosphate + Iminoglycine + Thiocarboxy-[ThiS protein] <=> 2-[(2R,5Z)-2-Carboxy-4-methylthiazol-5(2H)-ylidene]ethyl phosphate + 2 H2O + H+ + [ThiS protein] | cytosol | - | 1128963.3.3616.peg | -
THZPSN: thiazole phosphate synthesis | ATP + L-cysteine + 1-deoxy-D-xylulose 5-phosphate + L-tyrosine => 4-Hydroxy-benzyl alcohol + 4-Methyl-5-(2-phosphoethyl)-thiazole + L-alanine + AMP + CO2 + H2O + H+ + Diphosphate | cytosol | - | SEEH1565_RS43055 and unknown genes and WP_000143859.1 and SEEH1565_RS43065 and (SEEH1565_RS43060 or WP_001166847.1) | -
TMK: thiamine kinase | ATP + Thiamin => ADP + H+ + Thiamin monophosphate | cytosol | 2.7.1.89 | SEEH1565_RS39350 or WP_001257333.1 | -
TMN: thiaminase | H2O + Thiamin => 4-Amino-5-hydroxymethyl-2-methylpyrimidine + 4-Methyl-5-(2-hydroxyethyl)-thiazole + H+ | cytosol | 3.5.99.2 | SEEH1565_RS29615 or WP_001237059.1 | -
HETZK: hydroxyethylthiazole kinase | 4-Methyl-5-(2-hydroxyethyl)-thiazole + ATP => 4-Methyl-5-(2-phosphoethyl)-thiazole + ADP + H+ | cytosol | 2.7.1.50 | SEEH1565_RS28065 or WP_001182161.1 | -

Genes: SEEH1565_RS43045, 1128963.3.3612_16.peg, 1128963.3.3616.peg, SEEH1565_RS28065, WP_001182161.1, SEEH1565_RS28060, 1128963.3.368_18.peg, 1128963.3.3182_21.peg, SEEH1565_RS43055, WP_000143859.1, SEEH1565_RS43065, SEEH1565_RS43060, WP_001166847.1, SEEH1565_RS39350, WP_001257333.1, SEEH1565_RS29615, WP_001237059.1, SEEH1565_RS41065, WP_000742083.1, SEEH1565_RS43050, 1128963.3.3613_5.peg